iJB1325_CBS513.88 (ModelSEED/ModelSEEDDatabase): Reactions with no subsystem (part 7 of 8)
Organism: Aspergillus niger CBS 513.88
1493 reactions and 1196 genes.

- D-Arabinono-1,4-lactone + NADPH <-> D-Arabinose + NADP+ in the cytoplasm. D-Arabinose 1-dehydrogenase [NAD(P)+] (EC 1.1.1.117), encoded by An01g06970.
- ATP + D-Galacturonate -> ADP + 1-Phospho-alpha-D-glucuronate in the cytoplasm. Galacturonokinase (EC 2.7.1.44), no gene assigned.
- 1-Phospho-alpha-D-glucuronate + UTP -> Pyrophosphate + UDP-D-galacturonate in the cytoplasm. Galacturonate-1-phosphate uridylyl transferase, no gene assigned.
- 2 NADH + UDP-D-galacturonate <-> Water + 2 NAD+ + UDP-galactose (pyranose) in the cytoplasm. UDP-D-galactose dehydrogenase (EC 1.1.1.-), no gene assigned.
- UDP-galactose (pyranose) <-> UDPglucose in the cytoplasm. UDPglucose 4-epimerase (EC 5.1.3.2), encoded by An14g03820.
- alpha-D-Galactose 1-phosphate + UDPglucose <-> alpha-D-Glucose 1-phosphate + UDP-galactose (pyranose) in the cytoplasm. UDP-glucose-hexose-1-phosphate uridylyltransferase (EC 2.7.7.12), encoded by An02g03590.
- alpha-D-Glucose 1-phosphate + UTP -> Pyrophosphate + UDPglucose in the cytoplasm. UTP-glucose-1-phosphate uridylyltransferase (UDP glucose pyrophosphorylase) (EC 2.7.7.9), encoded by An12g00820.
- alpha-D-Glucose 6-phosphate + UDPglucose -> Trehalose 6-phosphate + UDP in the cytoplasm. Alpha,alpha-trehalose-phosphate synthase (UDP-forming) 1 (tpsA, tpsB) (EC 2.4.1.15), encoded by tpsB or An14g02180 or tpsA.
- Water + Trehalose 6-phosphate -> Orthophosphate + alpha,alpha-Trehalose in the cytoplasm. Trehalose-phosphatase (EC 3.1.3.12), encoded by An11g10990 or An13g00400 or An07g08720.
- Water + alpha,alpha-Trehalose -> 2 D-Glucose in the cytoplasm. Alpha,alpha-trehalase (EC 3.2.1.28), encoded by An01g09290.
- D-Glucose -> 0.33 alpha-D-Glucose + 0.67 beta-D-Glucose in the cytoplasm. Non enzymatic reaction, no gene assigned.
- alpha-D-Glucose <-> beta-D-Glucose in the cytoplasm. Aldose 1-epimerase (EC 5.1.3.3), encoded by An11g10890.
- ATP + beta-D-Glucose -> ADP + beta-D-Glucose 6-phosphate in the cytoplasm. Glucokinase (EC 2.7.1.2), encoded by GlkA.
- alpha-D-Glucose 6-phosphate <-> beta-D-Glucose 6-phosphate in the cytoplasm. Glucose-6-phosphate 1-epimerase (EC 5.1.3.15), encoded by An04g03750.
- Oxygen + beta-D-Glucose -> D-Glucono-1,5-lactone + Hydrogen peroxide in the cytoplasm. Glucose oxidase (EC 1.1.3.4), encoded by goxC or An12g03440 or An12g03440 or goxC.
- D-Glucono-1,5-lactone + Water -> D-Gluconate in the cytoplasm. Spontaneous hydrolysis of the lactone, no gene assigned.
- ATP + D-Gluconate -> ADP + 6-Phospho-D-gluconate in the cytoplasm. Gluconokinase (EC 2.7.1.12), encoded by An01g07300.
- 6-Phospho-D-gluconate + NADP+ -> Carbon dioxide + NADPH + D-Ribulose 5-phosphate in the cytoplasm. Phosphogluconate dehydrogenase (decarboxylating) (EC 1.1.1.44), encoded by An11g02040 or An11g06120.
- 6-Phospho-D-gluconate + Water -> D-Gluconate + Orthophosphate in the cytoplasm. Alkaline phosphatase (EC 3.1.3.1, 3.1.3.2), encoded by An07g07520 or An18g04040 or An14g02650 or An08g09850 or An09g00310 or An12g10630 or An14g01550 or An16g01730 or An18g04140.
- D-Gluconate <-> Water + 2-Dehydro-3-deoxy-D-gluconate in the cytoplasm. D-Gluconate dehydratase (EC 4.2.1.39), encoded by An16g05390.
- D-mannonic acid <-> Water + 2-Dehydro-3-deoxy-D-gluconate in the cytoplasm. D-mannonic acid dehydratase, encoded by An16g05390.
- ATP + alpha-D-Glucose -> ADP + alpha-D-Glucose 6-phosphate in the cytoplasm. Hexokinase (EC 2.7.1.1), encoded by hxk or An06g00380.
- alpha-D-Glucose 6-phosphate + NADP+ -> D-Glucono-1,5-lactone 6-phosphate + NADPH in the cytoplasm. Glucose 6-phosphate 1-dehydrogenase (EC 1.1.1.49), encoded by gsdA.
- D-Glucono-1,5-lactone 6-phosphate + Water -> 6-Phospho-D-gluconate in the cytoplasm. 6-Phosphogluconolactonase (EC 3.1.1.31), encoded by An01g05150.
- alpha-D-Glucose 6-phosphate <-> alpha-D-Glucose 1-phosphate in the cytoplasm. Phosphoglucomutase (EC 5.4.2.2), encoded by An02g07650.
- alpha-D-Glucose 6-phosphate <-> 1L-myo-Inositol 1-phosphate in the cytoplasm. Myo-inositol-1-phosphate synthase (EC 5.5.1.4), encoded by An10g00530.
- Water + 1L-myo-Inositol 1-phosphate -> myo-Inositol + Orthophosphate in the cytoplasm. Myo-inositol-1(or 4)-monophosphatase (EC 3.1.3.25), encoded by An03g03700.
- CDP-diacylglycerol + myo-Inositol <-> CMP + 1-Phosphatidyl-D-myo-inositol in the cytoplasm. Phosphatidylinositol synthase (EC 2.7.8.11), encoded by An01g14140.
- ATP + 1-Phosphatidyl-D-myo-inositol -> ADP + 1-Phosphatidyl-1D-myo-inositol 3-phosphate in the cytoplasm. 1-phosphatidylinositol 3-kinase/phosphoinositide 3-kinase (EC 2.7.1.137), encoded by An07g04820 or An16g04720.
- myo-Inositol + Oxygen -> D-Glucuronate + Water in the cytoplasm. Inositol oxygenase (EC 1.13.99.1), encoded by An16g04760.
- D-Glucuronate + NADPH -> Intracellular protons + L-gulonate + NADP+ in the cytoplasm. Glucuronate reductase, encoded by An02g07710.
- L-gulonate -> 2-Keto-L-gulonate in the cytoplasm. ?, no gene assigned.
- 2-Keto-L-gulonate + NADH -> L-Idonate + NAD+ in the cytoplasm. 2-keto-l-gulonate reductase (NADH), encoded by An03g05150 or An03g05150.
- L-Idonate + NAD+ -> 5-dehydro-D-gluconic acid + NADH in the cytoplasm. L-idonate 5-dehydrogenase (EC 1.1.1.366), encoded by An09g03900 or An09g03900.
- 5-dehydro-D-gluconic acid + NADPH -> D-Gluconate + NADP+ in the cytoplasm. 5DDGA reductase, encoded by GluF.
- 2-Keto-L-gulonate + NADPH -> L-Idonate + NADP+ in the cytoplasm. 2-keto-L-gulonate reductase (NADPH), encoded by An09g03890.
- D-Glucuronate <-> 5-dehydro-4-deoxy-D-glucuronic acid + Water in the cytoplasm. D-Glucuronic acid dehydratase, encoded by An16g05390.
- 2 UDPglucose -> 1,3-beta-D-Glucan + 2 UDP in the cytoplasm. 1,3-beta-Glucan synthase (EC 2.4.1.34), encoded by An17g02120.
- UDPglucose -> 1,4-alpha-D-Glucan + UDP in the cytoplasm. 1,4-alpha-Glucan branching enzyme (EC 2.4.1.18), encoded by An14g04190.
- 2 UDPglucose -> Pseudonigeran (1,3-alpha-glucan) + 2 UDP in the cytoplasm. 1,3-alpha-Glucan (Pseudonigeran) synthase (EC 2.4.1.-), encoded by An01g06120 or An02g03260 or An04g09890 or An09g03070 or An12g02450 or An14g04190 or An15g07810.
- UDPglucose -> Nigeran (alpha-1,3-Glucose-alpha-1,4-Glucose) + UDP in the cytoplasm. 1,3-alpha-1,4-alpha-Glucan (Nigeran) synthase (EC 2.4.1.-), encoded by An01g06120 or An02g03260 or An04g09890 or An09g03070 or An12g02450 or An14g04190 or An15g07810.
- 0.435 GDP-mannose + 0.13 UDPglucose + 0.435 UDP-galactose (pyranose) -> 0.435 GDP + Galactoglucomannan + 0.565 UDP in the cytoplasm. Lumped reaction for biosynthesis of galactoglucomannan, no gene assigned.
- UDPglucose -> Glycogen + UDP in the cytoplasm. Glycogen synthase (EC 2.4.1.11), encoded by An02g10310 or An15g00170.
- Glycogen + Orthophosphate -> alpha-D-Glucose 1-phosphate in the cytoplasm. Glycogen phosphorylase (EC 2.4.1.1), encoded by An08g05790.
- UDP-galactose (pyranose) <-> UDP-galactose (furanose) in the cytoplasm. UDP-GALp mutase, encoded by An02g08660.
- ATP + D-Mannose -> ADP + D-Mannose 6-phosphate in the cytoplasm. Hexokinase(mannokinase) (EC 2.7.1.1), encoded by GlkA or hxk or GlkA or An06g00380.
- alpha-D-Mannose 1-phosphate <-> D-Mannose 6-phosphate in the cytoplasm. Phosphomannomutase (EC 5.4.2.8), encoded by An07g06780 or An18g06500.
- GTP + alpha-D-Mannose 1-phosphate -> GDP-mannose + Pyrophosphate in the cytoplasm. Mannose-1-phosphate guanylyltransferase (EC 2.7.7.13), encoded by An11g02380 or An04g04990.
- L-Iditol + NAD+ <-> NADH + L-Sorbose in the cytoplasm. L-Iditol 2-dehydrogenase (NAD-dependent sorbitol dehydrogenase) (EC 1.1.1.14), encoded by An07g01290 or An09g03900 or An16g01700 or An07g01290.
- NADH + L-Sorbose <-> NAD+ + D-Sorbitol in the cytoplasm. D-Sorbitol dehydrogenase (acceptor) (EC 1.1.99.21), encoded by An01g10920 or An12g00030 or An16g01710 or An03g05190 or An14g03510 or An12g00030 or An16g01710 or An01g10920.
- NADPH + L-xylo-3-hexulose <-> NADP+ + D-Sorbitol in the cytoplasm. L-xylo-3-hexulose reductase, encoded by An08g01930 or An16g01650.
- Water + Maltose -> 2 alpha-D-Glucose in the cytoplasm. Alpha-glucosidase (Maltase) (EC 3.2.1.20), encoded by An02g13240 or An13g03710 or An07g00350 or An01g04880 or An09g05880.
- Water + Lactose -> D-Galactose + alpha-D-Glucose in the cytoplasm. Beta-galactosidase (EC 3.2.1.23), encoded by An01g10350 or An06g00290.
- D-Galactose <-> beta-D-Galactose in the cytoplasm. aldose-1-epimerase (EC 5.1.3.3), encoded by An11g10890.
- D-Galactose + NADPH <-> Galactitol + NADP+ in the cytoplasm. aldose reductase (EC 1.1.1.21), encoded by An11g01120 or xyrA or An11g01120.
- Galactitol + NAD+ <-> NADH + L-xylo-3-hexulose in the cytoplasm. galactitol dehydrogenase (EC 1.1.1.14), encoded by An01g10920 or An16g01710 or An01g10920.
- ATP + D-Galactose -> ADP + alpha-D-Galactose 1-phosphate in the cytoplasm. Galactokinase (EC 2.7.1.6), encoded by An16g04160.
- alpha-D-Galactose 1-phosphate + UTP -> Pyrophosphate + UDP-galactose (pyranose) in the cytoplasm. galactose-1-phosphate uridylyltransferase (EC 2.7.7.12), encoded by An02g03590.
- D-Galactose + NAD+ <-> D-Galactono-1,4-lactone + NADH in the cytoplasm. Galactose 1-dehydrogenase (EC 1.1.1.48), encoded by An15g06760 or An17g00210 or An12g07740.
- D-Galactono-1,4-lactone + Water <-> D-Galactonate in the cytoplasm. 1,4-Lactonase (gamma-Lactonase) (EC 3.1.1.25), encoded by An16g06620 or An05g02030.
- D-Galactonate <-> 2-Dehydro-3-deoxy-D-galactonate + Water in the cytoplasm. D-Galactonate dehydratase (EC 4.2.1.6), encoded by An04g02760 or An18g04330.
- Dimethylterephthalate + Water <-> Methanol + Monomethylterephthalate in the cytoplasm. Dimethylterephthalate esterase, no gene assigned.
- Water + Monomethylterephthalate <-> Methanol + Terephthalate in the cytoplasm. Dimethylterephthalate esterase, no gene assigned.
- NADPH + Oxygen + Terephthalate -> (1R,6S)-Dihydroxycyclohexa-2,4-diene-1,4-dicarboxylate + NADP+ in the cytoplasm. 1,4-dicarboxybenzoate 1,2-dioxygenase (EC 1.14.12.15), no gene assigned.
- (1R,6S)-Dihydroxycyclohexa-2,4-diene-1,4-dicarboxylate + NADP+ -> Carbon dioxide + NADPH + Protocatechuate in the cytoplasm. cis-4,5-dihydroxycyclohexa-1(6),2-diene-1,4-dicarboxylate:NADP+oxidoreductase (decarboxylating) (EC 1.3.1.61), no gene assigned.
- ATP + Coenzyme A + Ferulic acid -> AMP + trans-feruloyl-CoA + Pyrophosphate in the cytoplasm. Ferulate:CoA ligase (AMP-forming) (EC 6.2.1.12), encoded by An04g04330 or An08g06100 or An12g02430 or An14g05630.
- trans-feruloyl-CoA + Water <-> 4-Hydroxy-3-methoxyphenyl-beta-hydroxypropanoyl-CoA in the cytoplasm. trans-feruloyl-CoA hydratase (EC 4.2.1.101), no gene assigned.
- Benzonitrile + 2 Water -> Benzoic acid + Ammonia in the cytoplasm. benzonitrilase (EC 3.5.5.1), encoded by An06g01960 or An08g08940 or An01g07510 or An01g12090 or An06g01970 or An08g10150 or An12g01260 or An16g06210 or An16g00550 or An18g01740.
- Benzoic acid + NADPH + Oxygen -> 4-Hydroxybenzoic acid + Water + NADP+ in the cytoplasm. benzoate 4-monooxygenase (benzoate-para-hydroxylase A, bphA) (EC 1.14.13.12), encoded by (cprA and An09g03470) or cprA.
- Benzaldehyde + Water + NAD+ <-> Benzoic acid + NADH in the cytoplasm. NAD-benzaldehyde dehydrogenase (EC 1.2.1.6), encoded by aldA or aldA.
- Benzaldehyde + Water + NADP+ <-> Benzoic acid + NADPH in the cytoplasm. NADP-benzaldehyde dehydrogenase (EC 1.2.1.7), no gene assigned.
- Benzoic acid -> Asperrubrol in the cytoplasm. asperrubrol synthesis, no gene assigned.
- Indole + NADPH + Oxygen -> Indoxyl + Water + NADP+ in the cytoplasm. indole monooxygenase, no gene assigned.
- Indoxyl + Oxygen -> N-Formylanthranilate in the cytoplasm. 3-hydroxyindoxyl dioxygenase, no gene assigned.
- NADPH + Oxygen + Salicylate -> Catechol + Carbon dioxide + Water + NADP+ in the cytoplasm. Salicylate hydroxylase (EC 1.14.13.1), encoded by An04g07370 or An07g06800 or An01g07130 or An02g01050 or An03g00530 or An03g01540 or An03g02130 or An03g05310 or An03g06690 or An07g00550 or An07g05650 or An09g00590 or An09g04390 or An11g02480 or An11g03060 or An11g03150 or An11g05130.
- Benzylamine + Water + Oxygen -> Benzaldehyde + Hydrogen peroxide + Ammonia in the cytoplasm. Amine oxidase (AO-I and AO-II) (EC 1.4.3.6), encoded by maoN or maoN.
- NADPH + Oxygen + Resorcinol -> Benzene-1,2,4-triol + Water + NADP+ in the cytoplasm. Resorcinol hydroxylase (EC 1.3.1.32), no gene assigned.
- Benzene-1,2,4-triol + Oxygen -> 2-Maleylacetate in the cytoplasm. hydroxyquinol 1,2-dioxygenase (EC 1.13.11.37), encoded by An01g12310.
- Butylamine + Water + Oxygen -> Butanal + Hydrogen peroxide + Ammonia in the cytoplasm. Amine oxidase (maoN, AO-I, AO-II) (EC 1.4.3.6), encoded by An17g00010 or maoN or maoN or An17g00010.
- Water + Oxygen + Pentylamine -> Hydrogen peroxide + Ammonia + Pentanal in the cytoplasm. Amine oxidase (maoN, AO-I, AO-II) (EC 1.4.3.6), encoded by maoN or maoN.
- Coenzyme A + NAD+ + Pentanal <-> Pentanoyl-CoA + NADH in the cytoplasm. Butanal dehydrogenase (EC 1.2.1.57), no gene assigned.
- Pentanoyl-CoA + Carnitine <-> Pentanoyl-carnitine + Coenzyme A in the cytoplasm. Carnitine O-acetyltransferase (EC 2.3.1.7), no gene assigned.
- Water + N-Acetyl-D-glucosamine -> Acetate + D-Glucosamine in the cytoplasm. N-acetylglucosamine deacetylase (EC 3.5.1.33), encoded by An11g00920 or An18g04560.
- Water + Pyrophosphate -> 2 Orthophosphate in the cytoplasm. Inorganic diphosphatase (EC 3.6.1.1), encoded by An02g12010.
- 2 Ferricytochrome c (mitochondrial) + (S)-Lactate (mitochondrial) -> 2 Ferrocytochrome c (mitochondrial) + Pyruvate (mitochondrial) in the mitochondria. Lactic acid dehydrogenase (EC 1.1.2.3), encoded by An04g02840 or An04g08560 or An11g03500 or An12g06530 or An14g02250.
- 2 Ferricytochrome c (mitochondrial) + (R)-Lactate (mitochondrial) -> 2 Ferrocytochrome c (mitochondrial) + Pyruvate (mitochondrial) in the mitochondria. Mitochondrial enzyme D-lactate ferricytochrome c oxidoreductase (EC 1.1.2.4), encoded by An02g10670 or An02g10710 or An12g06290 or An12g00020.
- NADPH + Oxygen -> Hydrogen peroxide + NADP+ in the cytoplasm. NADPH oxidase (EC 1.6.3.1), encoded by An08g10000.
- 2 Hydrogen peroxide -> 2 Water + Oxygen in the cytoplasm. Catalase (catR) (EC 1.11.1.6), encoded by An03g05660 or An03g05660 or An12g10720 or An08g08920 or An09g03130 or An14g00690.
- 4-Guanidinobutanamide + Water -> 4-Guanidinobutanoate + Ammonia in the cytoplasm. Amidase/acetamidase (EC 3.5.1.4), encoded by An16g07500 or An01g12500 or An02g00340 or An03g05880 or An07g00100 or An07g03960 or An09g01020 or An09g04990 or An11g02980 or An11g08900 or An12g01020 or An14g00670 or An15g00290.
- 4-Guanidinobutanoate + Water -> 4-Aminobutanoate + Urea in the cytoplasm. 4-guanidinobutyrase (EC 3.5.3.7), encoded by An02g14210.
- L-Threonine (mitochondrial) -> Ammonia (mitochondrial) + 2-Oxobutanoate (mitochondrial) in the mitochondria. Threonine dehydratase (EC 4.3.1.19), encoded by An04g02580.
- Water + (Z)-But-1-ene-1,2,4-tricarboxylate <-> Homoisocitrate in the cytoplasm. Homoaconitate hydratase (EC 4.2.1.36), encoded by An15g00350.
- Homoisocitrate + NAD+ <-> NADH + Oxaloglutarate in the cytoplasm. Homoisocitrate dehydrogenase (EC 1.1.1.87), encoded by An15g02490.
- Oxaloglutarate -> 2-Oxoadipate + Carbon dioxide in the cytoplasm. Non enzymatic reaction, no gene assigned.
- alpha-Aminopropiononitrile + 2 Water -> L-Alanine + Ammonia in the cytoplasm. Nitrilase (EC 3.5.5.1), encoded by An06g01960 or An08g08940 or An01g07510 or An01g12090 or An06g01970 or An08g10150 or An12g01260 or An16g06210 or An16g00550 or An18g01740.
- gamma-Amino-gamma-cyanobutanoate + 2 Water -> L-Glutamate + Ammonia in the cytoplasm. Nitrilase (EC 3.5.5.1), encoded by An06g01960 or An08g08940 or An01g07510 or An01g12090 or An06g01970 or An08g10150 or An12g01260 or An16g06210 or An16g00550 or An18g01740.
- NADPH + Oxidized glutathione -> NADP+ + 2 Glutathione in the cytoplasm. Glutathione-disulfide reductase (EC 1.8.1.7), encoded by An03g03660.
- AMP + ATP <-> 2 ADP in the cytoplasm. Adenylate kinase (EC 2.7.4.3), encoded by An01g04710 or An07g10100.
- ATP + GDP <-> ADP + GTP in the cytoplasm. Nucleoside-diphosphate kinase (EC 2.7.4.6), encoded by An09g05870.
- AMP + GTP <-> ADP + GDP in the cytoplasm. Adenylate kinase (EC 2.7.4.3), encoded by An01g04710 or An07g10100.
- AMP + ITP <-> ADP + IDP in the cytoplasm. Adenylate kinase (EC 2.7.4.6), encoded by An09g05870.
- Water + IDP -> IMP + Orthophosphate in the cytoplasm. Inosine diphosphatase (EC 3.6.1.6), encoded by An17g02287.
- AMP + Water -> Adenosine + Orthophosphate in the cytoplasm. 5'-nucleotidase (EC 3.1.3.5), encoded by An08g08080.
- ATP + UDP <-> ADP + UTP in the cytoplasm. Nucleoside-diphosphate kinase (EC 2.7.4.6), encoded by An09g05870.
- AMP + UTP <-> ADP + UDP in the cytoplasm. Adenylate kinase (EC 2.7.4.3), encoded by An01g04710 or An07g10100.
- ATP + Ammonia + UTP -> ADP + CTP + Orthophosphate in the cytoplasm. CTP synthase (EC 6.3.4.2), encoded by An03g01310.
- CMP + Water -> Cytidine + Orthophosphate in the cytoplasm. 5'-nucleotidase (EC 3.1.3.5), encoded by An08g08080.
- Cytidine + GTP -> CMP + GDP in the cytoplasm. Uridine kinase (EC 2.7.1.48), encoded by An11g09320 or An11g09310.
- Cytidine + Water -> Ammonia + Uridine in the cytoplasm. Cytidine deaminase (EC 3.5.4.5), encoded by An03g06870.
- CMP + Water -> Cytosine + D-Ribose 5-phosphate in the cytoplasm. CMP glycosylase (EC 3.2.2.10), no gene assigned.
- Cytosine + Water -> Ammonia + Uracil in the cytoplasm. Cytosine deaminase (EC 3.5.4.1), encoded by An01g04260.
- dCMP + Water -> Deoxycytidine + Orthophosphate in the cytoplasm. 5'-nucleotidase (EC 3.1.3.5), encoded by An08g08080.
- Deoxycytidine + Water -> Deoxyuridine + Ammonia in the cytoplasm. Deoxycytidine deaminase (EC 3.5.4.5), encoded by An03g06870.
- ATP -> Pyrophosphate + 3',5'-Cyclic AMP in the cytoplasm. Adenylate cyclase (EC 4.6.1.1), encoded by An11g01520.
- Water + 3',5'-Cyclic AMP -> AMP in the cytoplasm. 3',5'-cyclic-nucleotide phosphodiesterase (EC 3.1.4.17), encoded by An01g04450 or An01g13010.
- 3',5'-Cyclic AMP -> 2',3'-cyclic AMP in the cytoplasm. cAMP phosphomutase, no gene assigned.
- Water + 3',5'-Cyclic dAMP -> dAMP in the cytoplasm. 3',5'-cyclic-nucleotide phosphodiesterase (EC 3.1.4.17), encoded by An01g04450 or An01g13010.
- dAMP + Water -> Deoxyadenosine + Orthophosphate in the cytoplasm. 5'-nucleotidase (EC 3.1.3.5), encoded by An08g08080.
- Water + 3',5'-Cyclic IMP -> IMP in the cytoplasm. 3',5'-cyclic-nucleotide phosphodiesterase (EC 3.1.4.17), encoded by An01g04450 or An01g13010.
- Water + 3',5'-Cyclic GMP -> GMP in the cytoplasm. 3',5'-cyclic-nucleotide phosphodiesterase, low affinity (EC 3.1.4.17), encoded by An01g04450 or An01g13010.
- Water + 3',5'-Cyclic CMP -> CMP in the cytoplasm. 3',5'-cyclic-nucleotide phosphodiesterase, low affinity (EC 3.1.4.17), encoded by An01g04450 or An01g13010.
- AMP (mitochondrial) + ATP (mitochondrial) <-> 2 ADP (mitochondrial) in the mitochondria. Adenylate kinase (EC 2.7.4.3), encoded by An01g04710 or An07g10100.
- AMP (mitochondrial) + GTP (mitochondrial) <-> ADP (mitochondrial) + GDP (mitochondrial) in the mitochondria. Adenylate kinase (EC 2.7.4.3), encoded by An01g04710 or An07g10100.
- AMP (mitochondrial) + ITP (mitochondrial) <-> ADP (mitochondrial) + IDP (mitochondrial) in the mitochondria. Adenylate kinase (EC 2.7.4.3), encoded by An01g04710 or An07g10100.
- ATP + NAD+ -> ADP + NADP+ in the cytoplasm. NAD kinase (EC 2.7.1.23), encoded by An03g05090 or An14g06430.
- Water + NADP+ -> NAD+ + Orthophosphate in the cytoplasm. NADPH phosphatase, no gene assigned.
- Water + NAD+ -> ADP + Nicotinamide-beta-riboside in the cytoplasm. acid phosphatase, no gene assigned.
- Water + Nicotinamide-beta-riboside -> Nicotinate D-ribonucleoside + Ammonia in the cytoplasm. Nicotinamide-nucleotide amidase (EC 3.5.1.42), no gene assigned.
- Water + NAD+ -> ADP-ribose + Nicotinamide in the cytoplasm. NAD-glycohydrolase (EC 3.2.2.5), no gene assigned.
- ADP-ribose + Water -> AMP + D-Ribose 5-phosphate in the cytoplasm. ADP-ribose pyrophosphatase (EC 3.6.1.53), encoded by An03g04510.
- Water + NAD+ -> AMP + Nicotinamide D-ribonucleotide in the cytoplasm. NAD pyrophosphatase (EC 3.6.1.22), encoded by An09g05670.
- Water + Nicotinamide D-ribonucleotide -> Nicotinamide-beta-riboside + Orthophosphate in the cytoplasm. 5'-nucleotidase (EC 3.1.3.5), encoded by An08g08080.
- 3-cyanopyridine + 2 Water -> Ammonia + Nicotinate in the cytoplasm. benzonitrilase (EC 3.5.5.1), encoded by An06g01960 or An08g08940 or An01g07510 or An01g12090 or An06g01970 or An08g10150 or An12g01260 or An16g06210 or An16g00550 or An18g01740.
- Dodecanoyl-carnitine + Coenzyme A -> Dodecanoyl-CoA + Carnitine in the mitochondria. Carnitine O-acetyltransferase (EC 2.3.1.7), encoded by An18g01590.
- Tetradecanoyl-carnitine + Coenzyme A -> Tetradecanoyl-CoA + Carnitine in the mitochondria. Carnitine O-acetyltransferase (EC 2.3.1.7), encoded by An18g01590.
- Tetradecenoyl-carnitine + Coenzyme A -> Tetradecenoyl-CoA + Carnitine in the mitochondria. Carnitine O-acetyltransferase (EC 2.3.1.7), encoded by An18g01590.
- Pentadecanoyl-carnitine + Coenzyme A -> Pentadecanoyl-CoA + Carnitine in the mitochondria. Carnitine O-acetyltransferase (EC 2.3.1.7), encoded by An18g01590.
- Hexadecanoyl-carnitine + Coenzyme A -> Hexadecanoyl-CoA + Carnitine in the mitochondria. Carnitine O-acetyltransferase (EC 2.3.1.7), encoded by An18g01590.
- Hexadecenoyl-carnitine + Coenzyme A -> Hexadecenoyl-CoA + Carnitine in the mitochondria. Carnitine O-acetyltransferase (EC 2.3.1.7), encoded by An18g01590.
- Hexadecadienoyl-carnitine + Coenzyme A -> Hexadecadienoyl-CoA + Carnitine in the mitochondria. Carnitine O-acetyltransferase (EC 2.3.1.7), encoded by An18g01590.
- Heptadecanoyl-carnitine + Coenzyme A -> Heptadecanoyl-CoA + Carnitine in the mitochondria. Carnitine O-acetyltransferase (EC 2.3.1.7), encoded by An18g01590.
- Heptadecenoyl-carnitine + Coenzyme A -> Heptadecenoyl-CoA + Carnitine in the mitochondria. Carnitine O-acetyltransferase (EC 2.3.1.7), encoded by An18g01590.
- Octadecanoyl-carnitine + Coenzyme A -> Octadecanoyl-CoA + Carnitine in the mitochondria. Carnitine O-acetyltransferase (EC 2.3.1.7), encoded by An18g01590.
- Octadecenoyl-carnitine + Coenzyme A -> Octadecenoyl-CoA + Carnitine in the mitochondria. Carnitine O-acetyltransferase (EC 2.3.1.7), encoded by An18g01590.
- Octadecadienoyl-carnitine + Coenzyme A -> Octadecadienoyl-CoA + Carnitine in the mitochondria. Carnitine O-acetyltransferase (EC 2.3.1.7), encoded by An18g01590.
- Octadecatrienoyl-carnitine + Coenzyme A -> Octadecatrienoyl-CoA + Carnitine in the mitochondria. Carnitine O-acetyltransferase (EC 2.3.1.7), encoded by An18g01590.
- Nonadecanoyl-carnitine + Coenzyme A -> Nonadecanoyl-CoA + Carnitine in the peroxisome. Carnitine O-acetyltransferase (EC 2.3.1.7), encoded by An18g01590.
- Nonadecanoyl-CoA + FAD -> Nonadec-2-enoyl-CoA + FADH2 in the peroxisome. Long-chain-acyl-CoA dehydrogenase (EC 1.3.99.13, 1.3.99.3), encoded by An04g03290 or An13g03940 or An17g01150 or An17g01170.
- Nonadec-2-enoyl-CoA + Water -> 3-hydroxynonadecanoyl-CoA in the peroxisome. Enoyl-CoA hydratase (EC 4.2.1.17), encoded by An14g00990 or An02g02820 or An02g07320.
- 3-hydroxynonadecanoyl-CoA + NAD+ -> 3-oxononadecanoyl-CoA + NADH in the peroxisome. 3-hydroxyacyl-CoA dehydrogenase (EC 1.1.1.35), encoded by An14g00990 or An12g03260.
- 3-oxononadecanoyl-CoA + Coenzyme A -> Acetyl coenzyme A + Heptadecanoyl-CoA in the peroxisome. 3-ketoacyl-CoA thiolase (EC 2.3.1.16), encoded by An02g03320 or An04g05720 or An08g05400 or An13g00590.
- Acetyl coenzyme A + Carnitine <-> Acetyl-carnitine + Coenzyme A in the peroxisome. Carnitine O-acetyltransferase (EC 2.3.1.7), encoded by An18g01590 or An18g01590.
- Acetyl coenzyme A + Glyoxylate + Water -> Coenzyme A + (S)-Malate in the peroxisome. Malate synthase (EC 2.3.3.9), encoded by An15g01860 or An15g01860.
- (S)-Malate + NAD+ <-> NADH + Oxaloacetate in the peroxisome. Malate dehydrogenase (EC 1.1.1.37), encoded by An15g00070 or An15g00070.
- (S)-Malate + NADP+ -> Carbon dioxide + NADPH + Pyruvate in the peroxisome. Malate dehydrogenase (NADP-specific) (malic enzyme) (EC 1.1.1.40), encoded by An05g00930 or An05g00930.
- Heptadecanoyl-CoA + Carnitine <-> Heptadecanoyl-carnitine + Coenzyme A in the peroxisome. Carnitine O-acetyltransferase (EC 2.3.1.7), no gene assigned.
- Heptadecanoyl-CoA + FAD -> Heptadec-2-enoyl-CoA + FADH2 in the peroxisome. Acyl-CoA dehydrogenase (EC 1.3.99.3), encoded by An13g03940 or An13g03940.
- Heptadec-2-enoyl-CoA + Water -> 3-hydroxyheptadecanoyl-CoA in the peroxisome. Enoyl-CoA hydratase (EC 4.2.1.17), no gene assigned.
- 3-hydroxyheptadecanoyl-CoA + NAD+ -> 3-oxoheptadecanoyl-CoA + NADH in the peroxisome. 3-hydroxyacyl-CoA dehydrogenase (EC 1.1.1.35), encoded by An13g03940 or An13g03940.
- 3-oxoheptadecanoyl-CoA + Coenzyme A -> Acetyl coenzyme A + Pentadecanoyl-CoA in the peroxisome. 3-ketoacyl-CoA thiolase (EC 2.3.1.16), no gene assigned.
- Pentadecanoyl-CoA + Carnitine <-> Pentadecanoyl-carnitine + Coenzyme A in the peroxisome. Carnitine O-acetyltransferase (EC 2.3.1.7), no gene assigned.
- Pentadecanoyl-CoA + FAD -> Pentadec-2-enoyl-CoA + FADH2 in the peroxisome. Acyl-CoA dehydrogenase (EC 1.3.99.3), encoded by An13g03940 or An13g03940.
- Pentadec-2-enoyl-CoA + Water -> 3-hydroxypentadecanoyl-CoA in the peroxisome. Enoyl-CoA hydratase (EC 4.2.1.17), no gene assigned.
- 3-hydroxypentadecanoyl-CoA + NAD+ -> 3-oxopentadecanoyl-CoA + NADH in the peroxisome. 3-hydroxyacyl-CoA dehydrogenase (EC 1.1.1.35), encoded by An13g03940 or An13g03940.
- 3-oxopentadecanoyl-CoA + Coenzyme A -> Acetyl coenzyme A + Tridecanoyl-CoA in the peroxisome. 3-ketoacyl-CoA thiolase (EC 2.3.1.16), no gene assigned.
- Tridecanoyl-CoA + FAD -> Tridec-2-enoyl-CoA + FADH2 in the peroxisome. Acyl-CoA dehydrogenase (EC 1.3.99.3), encoded by An13g03940 or An13g03940 or An09g03730.
- Tridec-2-enoyl-CoA + Water -> 3-hydroxytridecanoyl-CoA in the peroxisome. Enoyl-CoA hydratase (EC 4.2.1.17), no gene assigned.
- 3-hydroxytridecanoyl-CoA + NAD+ -> 3-oxotridecanoyl-CoA + NADH in the peroxisome. 3-hydroxyacyl-CoA dehydrogenase (EC 1.1.1.35), encoded by An13g03940 or An13g03940.
- 3-oxotridecanoyl-CoA + Coenzyme A -> Acetyl coenzyme A + Undecanoyl-CoA in the peroxisome. 3-ketoacyl-CoA thiolase (EC 2.3.1.16), no gene assigned.
- Undecanoyl-CoA + FAD -> Undec-2-enoyl-CoA + FADH2 in the peroxisome. Acyl-CoA dehydrogenase (EC 1.3.99.3), encoded by An13g03940 or An13g03940.
- Undec-2-enoyl-CoA + Water -> 3-hydroxyundecanoyl-CoA in the peroxisome. Enoyl-CoA hydratase (EC 4.2.1.17), no gene assigned.
- 3-hydroxyundecanoyl-CoA + NAD+ -> 3-oxoundecanoyl-CoA + NADH in the peroxisome. 3-hydroxyacyl-CoA dehydrogenase (EC 1.1.1.35), encoded by An13g03940 or An13g03940.
- 3-oxoundecanoyl-CoA + Coenzyme A -> Acetyl coenzyme A + Nonanoyl-CoA (mitochondrial) in the peroxisome. 3-ketoacyl-CoA thiolase (EC 2.3.1.16), no gene assigned.
- Nonanoyl-CoA (mitochondrial) + FAD -> Non-2-enoyl-CoA + FADH2 in the peroxisome. Acyl-CoA dehydrogenase (EC 1.3.99.3), encoded by An13g03940 or An13g03940.
- Non-2-enoyl-CoA + Water -> 3-hydroxynonanoyl-CoA in the peroxisome. Enoyl-CoA hydratase (EC 4.2.1.17), no gene assigned.
- 3-hydroxynonanoyl-CoA + NAD+ -> 3-oxononanoyl-CoA + NADH in the peroxisome. 3-hydroxyacyl-CoA dehydrogenase (EC 1.1.1.35), encoded by An13g03940 or An13g03940.
- 3-oxononanoyl-CoA + Coenzyme A -> Acetyl coenzyme A + Heptanoyl-CoA + 6 Proton in the peroxisome. 3-ketoacyl-CoA thiolase (EC 2.3.1.16), no gene assigned.
- Heptanoyl-CoA + FAD -> Hept-2-enoyl-CoA + FADH2 in the peroxisome. Acyl-CoA dehydrogenase (EC 1.3.99.3), encoded by An13g03940 or An13g03940.
- Hept-2-enoyl-CoA + Water -> 3-hydroxyheptanoyl-CoA in the peroxisome. Enoyl-CoA hydratase (EC 4.2.1.17), no gene assigned.
- 3-hydroxyheptanoyl-CoA + NAD+ -> 3-oxoheptanoyl-CoA + NADH in the peroxisome. 3-hydroxyacyl-CoA dehydrogenase (EC 1.1.1.35), encoded by An13g03940 or An13g03940.
- 3-oxoheptanoyl-CoA + Coenzyme A + 6 Proton -> Acetyl coenzyme A + Pentanoyl-CoA in the peroxisome. 3-ketoacyl-CoA thiolase (EC 2.3.1.16), no gene assigned.
- Pentanoyl-CoA + FAD -> Pent-2-enoyl-CoA + FADH2 in the peroxisome. Acyl-CoA dehydrogenase (EC 1.3.99.3), encoded by An13g03940 or An13g03940.
- Pent-2-enoyl-CoA + Water -> 3-hydroxypentanoyl-CoA in the peroxisome. Enoyl-CoA hydratase (EC 4.2.1.17), no gene assigned.
- 3-hydroxypentanoyl-CoA + NAD+ -> 3-oxopentanoyl-CoA + NADH in the peroxisome. 3-hydroxyacyl-CoA dehydrogenase (EC 1.1.1.35), encoded by An13g03940 or An13g03940.
- 3-oxopentanoyl-CoA + Coenzyme A -> Acetyl coenzyme A + Propanoyl-CoA in the peroxisome. 3-ketoacyl-CoA thiolase (EC 2.3.1.16), no gene assigned.
- Carnitine + Propanoyl-CoA <-> Propanoyl-carnitine + Coenzyme A in the peroxisome. Carnitine O-acetyltransferase (EC 2.3.1.7), no gene assigned.
- Dodecanoyl-CoA + Carnitine <-> Dodecanoyl-carnitine + Coenzyme A in the peroxisome. Carnitine O-acetyltransferase (EC 2.3.1.7), no gene assigned.
- Tetradecanoyl-CoA + Carnitine <-> Tetradecanoyl-carnitine + Coenzyme A in the peroxisome. Carnitine O-acetyltransferase (EC 2.3.1.7), no gene assigned.
- Tetradecenoyl-CoA + Carnitine <-> Tetradecenoyl-carnitine + Coenzyme A in the peroxisome. Carnitine O-acetyltransferase (EC 2.3.1.7), no gene assigned.
- Hexadecanoyl-CoA + Carnitine <-> Hexadecanoyl-carnitine + Coenzyme A in the peroxisome. Carnitine O-acetyltransferase (EC 2.3.1.7), no gene assigned.
- Hexadecenoyl-CoA + Carnitine <-> Hexadecenoyl-carnitine + Coenzyme A in the peroxisome. Carnitine O-acetyltransferase (EC 2.3.1.7), no gene assigned.
- Hexadecadienoyl-CoA + Carnitine <-> Hexadecadienoyl-carnitine + Coenzyme A in the peroxisome. Carnitine O-acetyltransferase (EC 2.3.1.7), no gene assigned.
- Octadecanoyl-CoA + Carnitine <-> Octadecanoyl-carnitine + Coenzyme A in the peroxisome. Carnitine O-acetyltransferase (EC 2.3.1.7), no gene assigned.
- Octadecenoyl-CoA + Carnitine <-> Octadecenoyl-carnitine + Coenzyme A in the peroxisome. Carnitine O-acetyltransferase (EC 2.3.1.7), no gene assigned.
- Octadecadienoyl-CoA + Carnitine <-> Octadecadienoyl-carnitine + Coenzyme A in the peroxisome. Carnitine O-acetyltransferase (EC 2.3.1.7), no gene assigned.
- Octadecatrienoyl-CoA + Carnitine <-> Octadecatrienoyl-carnitine + Coenzyme A in the peroxisome. Carnitine O-acetyltransferase (EC 2.3.1.7), no gene assigned.
- Heptadecenoyl-CoA + Carnitine <-> Heptadecenoyl-carnitine + Coenzyme A in the peroxisome. Carnitine O-acetyltransferase (EC 2.3.1.7), no gene assigned.
- Nonadecenoyl-carnitine + Coenzyme A -> Nonadecenoyl-CoA + Carnitine in the peroxisome. Carnitine O-acetyltransferase (EC 2.3.1.7), encoded by An18g01590.
- Nonadecenoyl-CoA + 8 Coenzyme A + 7 FAD + 9 Water + 9 NAD+ -> 8 Acetyl coenzyme A + 7 FADH2 + 9 NADH + Propanoyl-CoA in the peroxisome. Lumped beta oxidation for unsaturated fatty acid, no gene assigned.
- Nonadecadienoyl-carnitine + Coenzyme A -> Nonadecadienoyl-CoA + Carnitine in the peroxisome. Carnitine O-acetyltransferase (EC 2.3.1.7), encoded by An18g01590.
- Nonadecadienoyl-CoA + 8 Coenzyme A + 6 FAD + 9 Water + 9 NAD+ -> 8 Acetyl coenzyme A + 6 FADH2 + 9 NADH + Propanoyl-CoA in the peroxisome. Lumped beta oxidation for unsaturated fatty acid, no gene assigned.
- Eicosanoyl-carnitine + Coenzyme A -> Eicosanoyl-CoA + Carnitine in the peroxisome. Carnitine O-acetyltransferase (EC 2.3.1.7), encoded by An18g01590.
- Eicosanoyl-CoA + FAD -> Eicos-2-enoyl-CoA + FADH2 in the peroxisome. Long-chain-acyl-CoA dehydrogenase (EC 1.3.99.13, 1.3.99.3), encoded by An04g03290 or An13g03940 or An17g01150 or An17g01170.
- Eicos-2-enoyl-CoA + Water -> 3-hydroxyeicosanoyl-CoA in the peroxisome. Enoyl-CoA hydratase (EC 4.2.1.17), encoded by An14g00990 or An02g02820 or An02g07320.
- 3-hydroxyeicosanoyl-CoA + NAD+ -> 3-oxoeicosanoyl-CoA + NADH in the peroxisome. 3-hydroxyacyl-CoA dehydrogenase (EC 1.1.1.35), encoded by An14g00990 or An12g03260.
- 3-oxoeicosanoyl-CoA + Coenzyme A -> Acetyl coenzyme A + Octadecanoyl-CoA in the peroxisome. 3-ketoacyl-CoA thiolase (EC 2.3.1.16), encoded by An02g03320 or An04g05720 or An08g05400 or An13g00590.
- Octadecanoyl-CoA + Oxygen -> Octadec-2-enoyl-CoA + Hydrogen peroxide in the peroxisome. Long chain fatty acid oxidase (EC 1.3.3.6), encoded by An11g04940 or An05g01410.
- Octadec-2-enoyl-CoA + Water -> 3-hydroxyoctadecanoyl-CoA in the peroxisome. Enoyl-CoA hydratase (EC 4.2.1.17), no gene assigned.
- 3-hydroxyoctadecanoyl-CoA + NAD+ -> 3-oxooctadecanoyl-CoA + NADH in the peroxisome. 3-hydroxyacyl-CoA dehydrogenase (EC 1.1.1.35), encoded by An13g03940 or An13g03940.
- 3-oxooctadecanoyl-CoA + Coenzyme A -> Acetyl coenzyme A + Hexadecanoyl-CoA in the peroxisome. 3-ketoacyl-CoA thiolase (EC 2.3.1.16), no gene assigned.
- Hexadecanoyl-CoA + Oxygen -> Hexadec-2-enoyl-CoA + Hydrogen peroxide in the peroxisome. Long chain fatty acid oxidase (EC 1.3.3.6), encoded by An11g04940 or An05g01410.
- Hexadec-2-enoyl-CoA + Water -> 3-hydroxyhexadecanoyl-CoA in the peroxisome. Enoyl-CoA hydratase (EC 4.2.1.17), no gene assigned.
- 3-hydroxyhexadecanoyl-CoA + NAD+ -> 3-oxohexadecanoyl-CoA + NADH in the peroxisome. 3-hydroxyacyl-CoA dehydrogenase (EC 1.1.1.35), encoded by An13g03940 or An13g03940.
- 3-oxohexadecanoyl-CoA + Coenzyme A -> Acetyl coenzyme A + Tetradecanoyl-CoA in the peroxisome. 3-ketoacyl-CoA thiolase (EC 2.3.1.16), no gene assigned.
- Tetradecanoyl-CoA + Oxygen -> Tetradec-2-enoyl-CoA + Hydrogen peroxide in the peroxisome. Long chain fatty acid oxidase (EC 1.3.3.6), encoded by An11g04940 or An05g01410.
- Tetradec-2-enoyl-CoA + Water -> 3-hydroxytetradecanoyl-CoA in the peroxisome. Enoyl-CoA hydratase (EC 4.2.1.17), no gene assigned.
- 3-hydroxytetradecanoyl-CoA + NAD+ -> 3-oxotetradecanoyl-CoA + NADH in the peroxisome. 3-hydroxyacyl-CoA dehydrogenase (EC 1.1.1.35), encoded by An13g03940 or An13g03940.
- 3-oxotetradecanoyl-CoA + Coenzyme A -> Acetyl coenzyme A + Dodecanoyl-CoA in the peroxisome. 3-ketoacyl-CoA thiolase (EC 2.3.1.16), no gene assigned.
- Dodecanoyl-CoA + FAD -> Dodec-2-enoyl-CoA + FADH2 in the peroxisome. Acyl-CoA dehydrogenase (EC 1.3.99.3), encoded by An13g03940 or An13g03940.
- Dodec-2-enoyl-CoA + Water -> 3-hydroxydodecanoyl-CoA in the peroxisome. Enoyl-CoA hydratase (EC 4.2.1.17), no gene assigned.
- 3-hydroxydodecanoyl-CoA + NAD+ -> 3-oxododecanoyl-CoA + NADH in the peroxisome. 3-hydroxyacyl-CoA dehydrogenase (EC 1.1.1.35), encoded by An13g03940 or An13g03940.
- 3-oxododecanoyl-CoA + Coenzyme A -> Acetyl coenzyme A + Decanoyl-CoA in the peroxisome. 3-ketoacyl-CoA thiolase (EC 2.3.1.16), no gene assigned.
- Decanoyl-CoA + FAD -> Dec-2-enoyl-CoA + FADH2 in the peroxisome. Acyl-CoA dehydrogenase (EC 1.3.99.3), encoded by An13g03940 or An13g03940.
- Dec-2-enoyl-CoA + Water -> 3-hydroxydecanoyl-CoA in the peroxisome. Enoyl-CoA hydratase (EC 4.2.1.17), no gene assigned.
- 3-hydroxydecanoyl-CoA + NAD+ -> 3-oxodecanoyl-CoA + NADH in the peroxisome. 3-hydroxyacyl-CoA dehydrogenase (EC 1.1.1.35), encoded by An13g03940 or An13g03940.
- 3-oxodecanoyl-CoA + Coenzyme A -> Acetyl coenzyme A + Octanoyl-CoA in the peroxisome. 3-ketoacyl-CoA thiolase (EC 2.3.1.16), no gene assigned.
- Octanoyl-CoA + FAD -> Oct-2-enoyl-CoA + FADH2 in the peroxisome. Acyl-CoA dehydrogenase (EC 1.3.99.3), encoded by An13g03940 or An13g03940.
- Oct-2-enoyl-CoA + Water -> 3-hydroxyoctanoyl-CoA in the peroxisome. Enoyl-CoA hydratase (EC 4.2.1.17), no gene assigned.